One subsystem of GCF_964242285.1 (pascalaldo/bigg_models_data), a genome-scale metabolic model of an organism or community that the file does not name: 22 reactions and 31 genes.
The model file names no subsystems; reactions are grouped by the subsystem or pathway that their identifiers have in BiGG, VMH, KEGG or MetaCyc, so a group may be only a fragment of its pathway.

1. Adenylosuccinate synthase, EC 6.3.4.4
   L-Aspartate + GTP + IMP → N6-(1,2-Dicarboxyethyl)-AMP + GDP + 2 H+ + Phosphate  (cytosol)
   Genes: CLOINNGCF_964242285_01535

2. Adenylsuccinate lyase, EC 4.3.2.2
   N6-(1,2-Dicarboxyethyl)-AMP ⇌ AMP + Fumarate  (cytosol)
   Genes: CLOINNGCF_964242285_01555

3. Adenylosuccinate lyase, EC 4.3.2.2
   (S)-2-[5-Amino-1-(5-phospho-D-ribosyl)imidazole-4-carboxamido]succinate ⇌ 5-Amino-1-(5-Phospho-D-ribosyl)imidazole-4-carboxamide + Fumarate  (cytosol)
   Genes: CLOINNGCF_964242285_01555

4. Phosphoribosylaminoimidazolecarboxamide formyltransferase, EC 2.1.2.3
   10-Formyltetrahydrofolate + 5-Amino-1-(5-Phospho-D-ribosyl)imidazole-4-carboxamide ⇌ 5-Formamido-1-(5-phospho-D-ribosyl)imidazole-4-carboxamide + 5,6,7,8-Tetrahydrofolate  (cytosol)
   Genes: CLOINNGCF_964242285_02355

5. IMP cyclohydrolase, EC 2.1.2.3, 3.5.4.10
   H2O + IMP ⇌ 5-Formamido-1-(5-phospho-D-ribosyl)imidazole-4-carboxamide  (cytosol)
   Genes: CLOINNGCF_964242285_02355

6. Phosphoribosylglycinamide formyltransferase, EC 2.1.2.2
   10-Formyltetrahydrofolate + N1-(5-Phospho-D-ribosyl)glycinamide ⇌ N2-Formyl-N1-(5-phospho-D-ribosyl)glycinamide + H+ + 5,6,7,8-Tetrahydrofolate  (cytosol)
   Genes: CLOINNGCF_964242285_02360

7. Phosphoribosylformylglycinamidine synthase, EC 6.3.5.3
   ATP + N2-Formyl-N1-(5-phospho-D-ribosyl)glycinamide + L-Glutamine + H2O → ADP + 2-(Formamido)-N1-(5-phospho-D-ribosyl)acetamidine + L-Glutamate + 2 H+ + Phosphate  (cytosol)
   Genes: CLOINNGCF_964242285_02380

8. Aspartate carbamoyltransferase, EC 2.1.3.2
   L-Aspartate + Carbamoyl phosphate → N-Carbamoyl-L-aspartate + H+ + Phosphate  (cytosol)
   Genes: CLOINNGCF_964242285_12410 or CLOINNGCF_964242285_19685

9. Dihydroorotase, EC 3.5.2.3
   (S)-Dihydroorotate + H2O ⇌ N-Carbamoyl-L-aspartate + H+  (cytosol)
   Genes: CLOINNGCF_964242285_12415 or CLOINNGCF_964242285_19685 or CLOINNGCF_964242285_20090

10. CTP synthase (glutamine), EC 6.3.4.2
   ATP + L-Glutamine + H2O + UTP → ADP + CTP + L-Glutamate + 2 H+ + Phosphate  (cytosol)
   Genes: CLOINNGCF_964242285_01550

11. Dihydroorotic acid (menaquinone-8)
   (S)-Dihydroorotate + Menaquinone 8 → Menaquinol 8 + Orotate  (cytosol)
   Genes: CLOINNGCF_964242285_19455

12. Orotate phosphoribosyltransferase, EC 2.4.2.10
   Orotidine 5'-phosphate + Diphosphate ⇌ Orotate + 5-Phospho-alpha-D-ribose 1-diphosphate  (cytosol)
   Genes: CLOINNGCF_964242285_12445

13. Glutamine phosphoribosyldiphosphate amidotransferase, EC 2.4.2.14
   L-Glutamine + H2O + 5-Phospho-alpha-D-ribose 1-diphosphate → L-Glutamate + Diphosphate + 5-Phospho-beta-D-ribosylamine  (cytosol)
   Genes: CLOINNGCF_964242285_00625 or CLOINNGCF_964242285_07115

14. Phosphoribosylglycinamide synthase, EC 6.3.4.13
   ATP + Glycine + 5-Phospho-beta-D-ribosylamine ⇌ ADP + N1-(5-Phospho-D-ribosyl)glycinamide + H+ + Phosphate  (cytosol)
   Genes: CLOINNGCF_964242285_13830 or CLOINNGCF_964242285_20185

15. GAR transformylase-T, EC 2.1.2.-
   ATP + Formate + N1-(5-Phospho-D-ribosyl)glycinamide → ADP + N2-Formyl-N1-(5-phospho-D-ribosyl)glycinamide + H+ + Phosphate  (cytosol)
   Genes: CLOINNGCF_964242285_19685

16. Dihydoorotic acid dehydrogenase  irreversible, EC 1.3.99.11
   (S)-Dihydroorotate + O2 → Hydrogen peroxide + Orotate  (cytosol)
   Genes: CLOINNGCF_964242285_12430 and CLOINNGCF_964242285_12435

17. IMP dehydrogenase, EC 1.1.1.205
   H2O + IMP + NAD+ → H+ + NADH + Xanthosine 5'-phosphate  (cytosol)
   Genes: CLOINNGCF_964242285_11905 or CLOINNGCF_964242285_16120

18. GMP synthase, EC 6.3.5.2
   ATP + L-Glutamine + H2O + Xanthosine 5'-phosphate → AMP + L-Glutamate + GMP + 2 H+ + Diphosphate  (cytosol)
   Genes: CLOINNGCF_964242285_07195 or CLOINNGCF_964242285_12090

19. Guanylate kinase  GMPdATP, EC 2.7.4.8
   DATP + GMP ⇌ DADP + GDP  (cytosol)
   Genes: CLOINNGCF_964242285_03120

20. Orotidine-5'-phosphate decarboxylase, EC 4.1.1.23
   H+ + Orotidine 5'-phosphate → CO2 + UMP  (cytosol)
   Genes: CLOINNGCF_964242285_12440

21. Phosphoribosylaminoimidazolesuccinocarboxamide synthase, EC 6.3.2.6
   5-amino-1-(5-phospho-D-ribosyl)imidazole-4-carboxylate + L-Aspartate + ATP → (S)-2-[5-Amino-1-(5-phospho-D-ribosyl)imidazole-4-carboxamido]succinate + ADP + H+ + Phosphate  (cytosol)
   Genes: CLOINNGCF_964242285_01560

22. YUMP synthetase
   Alpha-D-Ribose 5-phosphate + Uracil ⇌ H2O + Pseudouridine 5 phosphate  (cytosol)
   Genes: CLOINNGCF_964242285_01435 or CLOINNGCF_964242285_06150 or (CLOINNGCF_964242285_01435 and CLOINNGCF_964242285_09395) or (CLOINNGCF_964242285_00205 and CLOINNGCF_964242285_01205 and CLOINNGCF_964242285_12760)

Genes: CLOINNGCF_964242285_01555, CLOINNGCF_964242285_01535, CLOINNGCF_964242285_02355, CLOINNGCF_964242285_12410, CLOINNGCF_964242285_19685, CLOINNGCF_964242285_01550, CLOINNGCF_964242285_19455, CLOINNGCF_964242285_12430, CLOINNGCF_964242285_12435, CLOINNGCF_964242285_12415, CLOINNGCF_964242285_20090, CLOINNGCF_964242285_02360, CLOINNGCF_964242285_03120, CLOINNGCF_964242285_00625, CLOINNGCF_964242285_07115, CLOINNGCF_964242285_07195, CLOINNGCF_964242285_12090, CLOINNGCF_964242285_11905, CLOINNGCF_964242285_16120, CLOINNGCF_964242285_12440, CLOINNGCF_964242285_12445, CLOINNGCF_964242285_13830, CLOINNGCF_964242285_20185, CLOINNGCF_964242285_01560, CLOINNGCF_964242285_02380, CLOINNGCF_964242285_01435, CLOINNGCF_964242285_06150, CLOINNGCF_964242285_09395, CLOINNGCF_964242285_00205, CLOINNGCF_964242285_01205, CLOINNGCF_964242285_12760

Subsystem: Purine and Pyrimidine Biosynthesis